Pathway: Riboflavin metabolism - Salmonella enterica subsp. enterica serovar Heidelberg 41578
KEGG pathway seeh00740
Organism: Salmonella enterica subsp. enterica serovar Heidelberg 41578 (Prokaryotes > Bacteria > Enterobacteria > Salmonella)
Genes are placed on KEGG's reference pathway by orthology. The organism may not use every step.
Class: Metabolism > Metabolism of cofactors and vitamins

## Riboflavin biosynthesis, plants and bacteria, GTP => riboflavin/FMN/FAD (module M00125, complete in this genome)
1) GTP => 2,5-Diamino-6-(5-phospho-D-ribosylamino)pyrimidin-4(3H)-one. GTP + 4 H2O <=> Formate + 2,5-Diamino-6-(5-phospho-D-ribosylamino)pyrimidin-4(3H)-one + 2 Orthophosphate (R00425, EC 3.5.4.25). Catalysed by GTP cyclohydrolase II: ribA (SEEH1578_17820).
2) 2,5-Diamino-6-(5-phospho-D-ribosylamino)pyrimidin-4(3H)-one => 5-Amino-6-(5'-phosphoribosylamino)uracil. 2,5-Diamino-6-(5-phospho-D-ribosylamino)pyrimidin-4(3H)-one + H2O <=> 5-Amino-6-(5'-phosphoribosylamino)uracil + Ammonia (R03459, EC 3.5.4.26). Catalysed by diaminohydroxyphosphoribosylaminopyrimidine deaminase / 5-amino-6-(5-phosphoribosylamino)uracil reductase: ribD (SEEH1578_11510).
3) 5-Amino-6-(5'-phosphoribosylamino)uracil => 5-Amino-6-(5'-phospho-D-ribitylamino)uracil. 5-Amino-6-(5'-phospho-D-ribitylamino)uracil + NADP+ <=> 5-Amino-6-(5'-phosphoribosylamino)uracil + NADPH + H+ (R03458, EC 1.1.1.193). Catalysed by diaminohydroxyphosphoribosylaminopyrimidine deaminase / 5-amino-6-(5-phosphoribosylamino)uracil reductase: ribD.
4) 5-Amino-6-(5'-phospho-D-ribitylamino)uracil => 5-Amino-6-(1-D-ribitylamino)uracil. 5-Amino-6-(5'-phospho-D-ribitylamino)uracil + H2O <=> 5-Amino-6-(1-D-ribitylamino)uracil + Orthophosphate (R07280, EC 3.1.3.104). Catalysed by FMN hydrolase / 5-amino-6-(5-phospho-D-ribitylamino)uracil phosphatase: SEEH1578_13735; FMN hydrolase / 5-amino-6-(5-phospho-D-ribitylamino)uracil phosphatase: SEEH1578_05825.
5) New starting compound: D-Ribulose 5-phosphate => L-3,4-Dihydroxybutan-2-one 4-phosphate. D-Ribulose 5-phosphate <=> L-3,4-Dihydroxybutan-2-one 4-phosphate + Formate (R07281, EC 4.1.99.12). Catalysed by 3,4-dihydroxy 2-butanone 4-phosphate synthase: ribB (SEEH1578_02120).
6) 5-Amino-6-(1-D-ribitylamino)uracil + L-3,4-Dihydroxybutan-2-one 4-phosphate => 6,7-Dimethyl-8-(D-ribityl)lumazine. 5-Amino-6-(1-D-ribitylamino)uracil + L-3,4-Dihydroxybutan-2-one 4-phosphate <=> 6,7-Dimethyl-8-(D-ribityl)lumazine + 2 H2O + Orthophosphate (R04457, EC 2.5.1.78). Catalysed by 6,7-dimethyl-8-ribityllumazine synthase: SEEH1578_11515.
7) 6,7-Dimethyl-8-(D-ribityl)lumazine => Riboflavin. 2 6,7-Dimethyl-8-(D-ribityl)lumazine <=> Riboflavin + 5-Amino-6-(1-D-ribitylamino)uracil (R00066, EC 2.5.1.9). Catalysed by riboflavin synthase: SEEH1578_16355.
8) Riboflavin => FMN. ATP + Riboflavin <=> ADP + FMN (R00549, EC 2.7.1.26). Catalysed by riboflavin kinase / FMN adenylyltransferase: SEEH1578_09260.
9) FMN => FAD. ATP + FMN <=> Diphosphate + FAD (R00161, EC 2.7.7.2). Catalysed by riboflavin kinase / FMN adenylyltransferase: SEEH1578_09260.

## Further reactions
- FMN => Riboflavin. FMN + H2O <=> Riboflavin + Orthophosphate (R00548, EC 3.1.3.102, 3.1.3.2). Catalysed by acid phosphatase (class B): aphA (SEEH1578_07415); acid phosphatase (class A): SEEH1578_07785; FMN hydrolase / 5-amino-6-(5-phospho-D-ribitylamino)uracil phosphatase: SEEH1578_13735; FMN hydrolase / 5-amino-6-(5-phospho-D-ribitylamino)uracil phosphatase: SEEH1578_05825.
- Riboflavin => Reduced riboflavin. Reduced riboflavin + NADP+ <=> Riboflavin + NADPH + H+ (R05707, EC 1.5.1.41). Catalysed by NAD(P)H-flavin reductase: fre (SEEH1578_05980).
- FMN => Reduced FMN. Reduced FMN + NAD+ <=> FMN + NADH + H+ (R05705, EC 1.5.1.36, 1.5.1.41). Catalysed by flavin reductase (NADH): hpaC (SEEH1578_14715); NAD(P)H-flavin reductase: fre.
- Dimethylallyl phosphate + Reduced FMN => Prenylated FMNH2. Dimethylallyl phosphate + Reduced FMN <=> Prenylated FMNH2 + Orthophosphate (R11225, EC 2.5.1.129). Catalysed by flavin prenyltransferase: SEEH1578_21055, SEEH1578_23415.
- Riboflavin => Reduced riboflavin. Reduced riboflavin + NAD+ <=> Riboflavin + NADH + H+ (R09750, EC 1.5.1.36, 1.5.1.41). Catalysed by flavin reductase (NADH): hpaC; NAD(P)H-flavin reductase: fre.
- FAD => FADH2. FADH2 + NAD+ <=> FAD + NADH + H+ (R09748, EC 1.5.1.36). Catalysed by flavin reductase (NADH): hpaC.
- Dimethylallyl diphosphate => Dimethylallyl phosphate. Dimethylallyl diphosphate + H2O <=> Dimethylallyl phosphate + Orthophosphate (R12896, EC 3.6.1.-). Catalysed by ADP-ribose diphosphatase: nudF (SEEH1578_02070); phosphatase NudJ: SEEH1578_15410.
- Prenol => Dimethylallyl phosphate. Prenol + ATP <=> Dimethylallyl phosphate + ADP (R12897, EC 2.7.1.-). Catalysed by hydroxyethylthiazole kinase: SEEH1578_20005.

## Modules complete in this genome
- Riboflavin biosynthesis, plants and bacteria, GTP => riboflavin/FMN/FAD (M00125)
